One subsystem of AGORA2 Klebsiella pneumoniae subsp pneumoniae KPNIH10, a genome-scale metabolic model of Klebsiella pneumoniae subsp pneumoniae KPNIH10, version 2.01: 3 reactions and 2 genes.
Reactions are grouped by the subsystem they have in other AGORA2 strains.

- 6,7-dihydrobiopterin + H+ + NADH -> NAD+ + 5,6,7,8-tetrahydrobiopterin in the cytoplasm. 6, 7-Dihydropteridine Reductase (EC 1.5.1.34), encoded by KPNIH10_RS07220. MetaNetX MNXR97436.
- GTP + H2O -> 7,8-dihydroneopterin 3-triphosphate(4-) + Formate + H+ in the cytoplasm. GTP Cyclohydrolase I (EC 3.5.4.16), encoded by 1094170.3.248_1.peg. Rhea 17476; KEGG R00424; MetaNetX MNXR100453.
- 6,7-dihydrobiopterin + H+ + NADPH -> NADP+ + 5,6,7,8-tetrahydrobiopterin in the cytoplasm. NADPH:6, 7-Dihydropteridine Oxidoreductase Ec:1.5.1.34, encoded by KPNIH10_RS07220. MetaNetX MNXR105334.

Subsystem: Tetrahydrobiopterin metabolism